One subsystem of AGORA2 Cronobacter sakazakii ES35, a genome-scale metabolic model of Cronobacter sakazakii ES35, version 2.01: 5 reactions and 5 genes.

- ATP + proton + Propionate -> Propinol adenylate + Diphosphate in the cytosol. Propanoate:CoA ligase (AMP-forming) irreversible, encoded by WP_029039678.1 or UQ1_RS0119095.
- Propinol adenylate + Coenzyme A <-> AMP + proton + Propanoyl-CoA in the cytosol. Propinol Adenylate:Coa Ligase (AMP-Forming) Ec:6.2.1.17 Ec:6.2.1.1, encoded by UQ1_RS0119095 or WP_029039678.1.
- ATP + D-glycerate -> 3-Phospho-D-glycerate + ADP + proton in the cytosol. ATP:(R)-Glycerate 3-Phosphotransferase Ec:2.7.1.31, encoded by pdxY [WP_007891793.1] or UQ1_RS0110820.
- Isocitrate + Nicotinamide adenine dinucleotide phosphate <-> oxalatosuccinate(3-) + proton + Nicotinamide adenine dinucleotide phosphate - reduced in the cytosol. Isocitrate:NADP+ Oxidoreductase (Decarboxylating) Ec:1.1.1.42, encoded by UQ1_RS0100200.
- oxalatosuccinate(3-) + proton -> 2-Oxoglutarate + Carbon dioxide in the cytosol. Oxalosuccinate:NADP+ Oxidoreductase (Decarboxylating) Ec:1.1.1.42, encoded by UQ1_RS0100200.

Subsystem: Unassigned